One subsystem of AGORA2 Escherichia coli TA206, a genome-scale metabolic model of Escherichia coli TA206, version 2.01: 20 reactions and 15 genes.

reaction | equation | compartment | EC | gene rule | PMID
Amylomaltase (maltotriose) | Maltose + maltotriose → D-glucose + Maltotetraose | cytosol | 2.4.1.25 | ECKG_RS07370 | -
Maltose phosphorylase | Maltose + phosphate ⇌ beta D-Glucose 1-phosphate + D-glucose | cytosol | 2.4.1.8 | ECKG_RS17870 and ECKG_RS17870 | -
alpha,alpha-Trehalose:orthophosphate beta-D-glucosyltransferase | phosphate + Trehalose ⇌ beta D-Glucose 1-phosphate + D-glucose | cytosol | 2.4.1.64 | ECKG_RS17870 and ECKG_RS17870 | -
Amylomaltase (maltotetraose) | Maltose + Maltotetraose → D-glucose + maltopentaose | cytosol | 2.4.1.25 | ECKG_RS07370 | -
Amylomaltase (maltopentaose) | Maltose + maltopentaose → D-glucose + Maltohexaose | cytosol | 2.4.1.25 | ECKG_RS07370 | -
Amylomaltase (maltohexaose) | Maltose + Maltohexaose → D-glucose + maltoheptaose | cytosol | 2.4.1.25 | ECKG_RS07370 | -
Maltodextrin phosphorylase (maltoheptaose) | maltoheptaose + phosphate ⇌ D-Glucose 1-phosphate + Maltohexaose | cytosol | 2.4.1.1 | ECKG_RS07365 | -
Maltodextrin phosphorylase (maltopentaose) | maltopentaose + phosphate ⇌ D-Glucose 1-phosphate + Maltotetraose | cytosol | 2.4.1.1 | ECKG_RS07365 | -
Maltodextrin phosphorylase (maltohexaose) | Maltohexaose + phosphate ⇌ D-Glucose 1-phosphate + maltopentaose | cytosol | 2.4.1.1 | ECKG_RS07365 | -
1,4-beta-D-Glucan glucohydrolase, reversible | cellobiose + H2O ⇌ 2 beta D-glucose | cytosol | 3.2.1.21 | ECKG_RS14195 | -
glycogen synthase (ADPGlc) | ADP alpha-D-glucoside(2-) → ADP + Glycogen + H+ | cytosol | 2.4.1.21 | ECKG_RS07265 | -
glycogen phosphorylase | Glycogen + phosphate → D-Glucose 1-phosphate | cytosol | - | ECKG_RS07365 or ECKG_RS07270 | -
Alpha-Glucosidase | H2O + Maltose → 2 D-glucose | cytosol | 3.2.1.20 | ECKG_RS22005 | -
maltose-6-phosphate hydrolase | H2O + Maltose 6-phosphate → D-Glucose 6-phosphate + D-glucose | cytosol | 3.2.1.122 | - | -
alpha,alpha-trehalose-phosphate synthase (UDP-forming) | D-Glucose 6-phosphate + UDPglucose → H+ + alpha,alpha-Trehalose 6-phosphate + UDP | cytosol | 2.4.1.15 | ECKG_RS15435 | -
trehalose-6-phosphate hydrolase | H2O + alpha,alpha-Trehalose 6-phosphate → D-Glucose 6-phosphate + D-glucose | cytosol | 3.2.1.93 | ECKG_RS02180 | -
trehalose-phosphatase | H2O + alpha,alpha-Trehalose 6-phosphate → phosphate + Trehalose | cytosol | 3.1.3.12 | ECKG_RS27855 or ECKG_RS0124145 | -
Alpha, Alpha-Trehalase | H2O + Trehalose → 2 D-glucose | cytosol | 3.2.1.28 | ECKG_RS18395 or ECKG_RS06800 | -
maltose O-acetyltransferase | Acetyl-CoA + Maltose ⇌ Acetyl-maltose + CoA | cytosol | 2.3.1.79 | ECKG_RS21725 | -
UDPglucose Pyrophosphohydrolase | H2O + UDPglucose → D-Glucose 1-phosphate + 2 H+ + UMP | cytosol | 3.6.1.45, 3.6.1.8, 3.6.1.9 | ECKG_RS21620 | -

Subsystem: Starch and sucrose metabolism